BiGGr 562_55115: Arginine and Proline Metabolism
Organism: Escherichia coli (genome 562.55115)
39 reactions and 40 genes.
The model file names no subsystems; reactions are grouped by the subsystem or pathway that their identifiers have in BiGG, VMH, KEGG or MetaCyc, so a group may be only a fragment of its pathway.

1. acetylornithine deacetylase, EC 3.5.1.14, 3.5.1.16
   N(2)-acetyl-L-ornithine + water → acetate + L-ornithinium(1+)  (cytosol)
   Genes: GDOOONCH_03855

2. ornithine carbamoyltransferase
   carbamoyl phosphate(2-) + L-ornithinium(1+) ⇌ L-citrulline + hydron + hydrogenphosphate  (cytosol)
   Genes: GDOOONCH_04159 or GDOOONCH_04159

3. argininosuccinate synthase, EC 6.3.4.5
   L-aspartate(1-) + ATP(4-) + L-citrulline → adenosine 5'-monophosphate(2-) + (N(omega)-L-arginino)succinate(1-) + hydron + diphosphate(3-)  (cytosol)
   Genes: GDOOONCH_03023

4. argininosuccinate lyase, EC 4.3.2.1
   (N(omega)-L-arginino)succinate(1-) ⇌ L-argininium(1+) + fumarate(2-)  (cytosol)
   Genes: GDOOONCH_03858

5. arginine decarboxylase, EC 4.1.1.19
   L-argininium(1+) + hydron → agmatinium(2+) + carbon dioxide  (cytosol)
   Genes: GDOOONCH_04023

6. agmatinase, EC 3.5.3.11
   agmatinium(2+) + water → 1,4-butanediammonium + carbamimidic acid  (cytosol)
   Genes: GDOOONCH_02766

7. Putrescine Transaminase, EC 2.6.1.29, 2.6.1.82
   2-oxoglutarate(2-) + 1,4-butanediammonium → 4-ammoniobutanal + L-glutamate(1-)  (cytosol)
   Genes: GDOOONCH_02927

8. Aminobutyraldehyde dehydrogenase, EC 1.2.1.-, 1.2.1.19, 1.2.1.3
   4-ammoniobutanal + water + NAD(1-) → gamma-aminobutyric acid + 2 hydron + NADH(2-)  (cytosol)
   Genes: GDOOONCH_01396

9. 4-aminobutyrate transaminase, EC 2.6.1.19
   gamma-aminobutyric acid + 2-oxoglutarate(2-) → L-glutamate(1-) + 4-oxobutanoate  (cytosol)
   Genes: GDOOONCH_02500 or GDOOONCH_01276

10. acetylornithine transaminase, EC 2.6.1.11
   N(2)-acetyl-L-ornithine + 2-oxoglutarate(2-) ⇌ 2-acetamido-5-oxopentanoate + L-glutamate(1-)  (cytosol)
   Genes: GDOOONCH_01698 or GDOOONCH_03205 or GDOOONCH_02500 or GDOOONCH_01276

11. N-acetyl-g-glutamyl-phosphate reductase, EC 1.2.1.38
   2-acetamido-5-oxopentanoate + NADP(3-) + hydrogenphosphate ⇌ N-acetyl-L-gamma-glutamyl phosphate(3-) + hydron + NADPH(4-)  (cytosol)
   Genes: GDOOONCH_03856

12. glutamate-5-semialdehyde dehydrogenase, EC 1.2.1.41
   L-gamma-glutamyl phosphate(2-) + hydron + NADPH(4-) → L-glutamic 5-semialdehyde zwitterion + NADP(3-) + hydrogenphosphate  (cytosol)
   Genes: GDOOONCH_00248

13. L-glutamate 5-semialdehyde dehydratase (spontaneous)
   L-glutamic 5-semialdehyde zwitterion → water + hydron + (S)-1-pyrroline-5-carboxylate  (cytosol)
   Genes: none (spontaneous)

14. adenosylmethionine decarboxylase, EC 4.1.1.50
   (S)-S-adenosyl-L-methionine + hydron → S-adenosylmethioninaminium + carbon dioxide  (cytosol)
   Genes: GDOOONCH_00119

15. spermidine synthase, EC 2.5.1.16
   S-adenosylmethioninaminium + 1,4-butanediammonium → 5'-S-methyl-5'-thioadenosine + hydron + spermidine(3+)  (cytosol)
   Genes: GDOOONCH_00120

16. methylthioadenosine nucleosidase, EC 3.2.2.16, 3.2.2.9
   5'-S-methyl-5'-thioadenosine + water → S-methyl-5-thio-D-ribofuranose + adenine  (cytosol)
   Genes: GDOOONCH_00158

17. pyrroline-5-carboxylate reductase, EC 1.5.1.2
   2 hydron + NADPH(4-) + (S)-1-pyrroline-5-carboxylate → NADP(3-) + L-proline  (cytosol)
   Genes: GDOOONCH_00343

18. succinate-semialdehyde dehydrogenase (NADP), EC 1.2.1.16, 1.2.1.79
   water + NADP(3-) + 4-oxobutanoate → 2 hydron + NADPH(4-) + succinate(2-)  (cytosol)
   Genes: GDOOONCH_01478 or GDOOONCH_02499

19. Succinylarginine dihydrolase, EC 3.5.3.23
   2 water + 2 hydron + N(2)-(3-carboxylatopropionyl)-L-arginine(1-) → carbon dioxide + 2 ammonium + N(2)-succinyl-L-ornithinate(1-)  (cytosol)
   Genes: GDOOONCH_01695

20. Succinylornithine transaminase, EC 2.6.1.81
   2-oxoglutarate(2-) + N(2)-succinyl-L-ornithinate(1-) → L-glutamate(1-) + N-succinyl-L-glutamic 5-semialdehyde(2-)  (cytosol)
   Genes: GDOOONCH_01698

21. glutamate 5-kinase, EC 2.7.2.11
   ATP(4-) + L-glutamate(1-) → ADP(3-) + L-gamma-glutamyl phosphate(2-)  (cytosol)
   Genes: GDOOONCH_00247

22. N-acetylglutamate synthase, EC 2.3.1.1
   acetyl-CoA(4-) + L-glutamate(1-) → N-acetyl-L-glutamate(2-) + coenzyme A(4-) + hydron  (cytosol)
   Genes: GDOOONCH_02659

23. acetylglutamate kinase, EC 2.7.2.8
   N-acetyl-L-glutamate(2-) + ATP(4-) → N-acetyl-L-gamma-glutamyl phosphate(3-) + ADP(3-)  (cytosol)
   Genes: GDOOONCH_03857

24. Ornithine Decarboxylase, EC 4.1.1.17
   hydron + L-ornithinium(1+) → carbon dioxide + 1,4-butanediammonium  (cytosol)
   Genes: GDOOONCH_02792 or GDOOONCH_00655

25. Gamma-hydroxybutyrate dehydrogenase (NADH)
   hydron + NADH(2-) + 4-oxobutanoate ⇌ Gamma-hydroxybutyrate + NAD(1-)  (cytosol)
   Genes: GDOOONCH_03776

26. succinate-semialdehyde dehydrogenase (NAD), EC 1.2.1.16, 1.2.1.24
   water + NAD(1-) + 4-oxobutanoate → 2 hydron + NADH(2-) + succinate(2-)  (cytosol)
   Genes: GDOOONCH_01478

27. 1-pyrroline-5-carboxylate dehydrogenase, EC 1.2.1.88, 1.5.1.12
   2 water + NAD(1-) + (S)-1-pyrroline-5-carboxylate → L-glutamate(1-) + hydron + NADH(2-)  (cytosol)
   Genes: GDOOONCH_01007

28. Succinylglutamic semialdehyde dehydrogenase, EC 1.2.1.71
   water + NAD(1-) + N-succinyl-L-glutamic 5-semialdehyde(2-) → 2 hydron + NADH(2-) + N-(3-carboxylatopropanoyl)-L-glutamate(3-)  (cytosol)
   Genes: GDOOONCH_01696

29. Succinylglutamate desuccinylase, EC 3.5.1.96
   water + N-(3-carboxylatopropanoyl)-L-glutamate(3-) → L-glutamate(1-) + succinate(2-)  (cytosol)
   Genes: GDOOONCH_01694

30. Proline dehydrogenase (q8)
   L-proline + ubiquinone-8 → hydron + (S)-1-pyrroline-5-carboxylate + ubiquinol-8  (cytosol)
   Genes: GDOOONCH_01007

31. Glutathionylspermidine synthetase, EC 6.3.1.8, 6.3.1.9
   ATP(4-) + glutathionate(1-) + spermidine(3+) → ADP(3-) + glutathionylspermidinium(2+) + hydron + hydrogenphosphate  (cytosol)
   Genes: GDOOONCH_02849

32. Glutathionylspermidine amidase, EC 3.5.1.-, 3.5.1.78
   glutathionylspermidinium(2+) + water → glutathionate(1-) + spermidine(3+)  (cytosol)
   Genes: GDOOONCH_02849

33. Spermidine acetyltransferase, EC 2.3.1.57
   acetyl-CoA(4-) + spermidine(3+) → N(1)-acetylspermidinium(2+) + coenzyme A(4-) + hydron  (cytosol)
   Genes: GDOOONCH_01530

34. Spermidine acetyltransferase (N8), EC 2.3.1.57, 2.6.1.29
   acetyl-CoA(4-) + spermidine(3+) → coenzyme A(4-) + hydron + N(8)-acetylspermidinium(2+)  (cytosol)
   Genes: GDOOONCH_01530

35. aminopropylcadaverine synthase, EC 2.5.1, 2.5.1.16
   cadaverine(2+) + S-adenosylmethioninaminium → 5'-S-methyl-5'-thioadenosine + hydron + aminopropylcadaverine(3+)  (cytosol)
   Genes: GDOOONCH_00120

36. Arginine succinyltransferase, EC 2.3.1.109
   L-argininium(1+) + succinyl-CoA(5-) → coenzyme A(4-) + hydron + N(2)-(3-carboxylatopropionyl)-L-arginine(1-)  (cytosol)
   Genes: GDOOONCH_01697

37. carbamoyl-phosphate synthase (glutamine-hydrolysing), EC 6.3.5.5
   2 ATP(4-) + L-glutamine + hydrogencarbonate + water → 2 ADP(3-) + carbamoyl phosphate(2-) + L-glutamate(1-) + 2 hydron + hydrogenphosphate  (cytosol)
   Genes: GDOOONCH_00033 and GDOOONCH_00034

38. arginine decarboxylase, EC 4.1.1.19
   L-argininium(1+) + hydron → agmatinium(2+) + carbon dioxide  (periplasm)
   Genes: GDOOONCH_02767

39. aminopeptidase (pro-gly)
   water + L-prolinylglycine zwitterion → glycine + L-proline  (cytosol)
   Genes: GDOOONCH_02392 or GDOOONCH_00926 or GDOOONCH_04165 or GDOOONCH_00240

Genes: GDOOONCH_00248, GDOOONCH_02927, GDOOONCH_02500, GDOOONCH_01276, GDOOONCH_01478, GDOOONCH_00119, GDOOONCH_02766, GDOOONCH_04023, GDOOONCH_03023, GDOOONCH_03856, GDOOONCH_00120, GDOOONCH_03855, GDOOONCH_01697, GDOOONCH_01694, GDOOONCH_02849, GDOOONCH_01007, GDOOONCH_01530, GDOOONCH_00343, GDOOONCH_04159, GDOOONCH_01698, GDOOONCH_01696, GDOOONCH_03205, GDOOONCH_03858, GDOOONCH_00033, GDOOONCH_00034, GDOOONCH_00247, GDOOONCH_02499, GDOOONCH_02767, GDOOONCH_03857, GDOOONCH_01695, GDOOONCH_01396, GDOOONCH_00158, GDOOONCH_02659, GDOOONCH_02792, GDOOONCH_00655, GDOOONCH_02392, GDOOONCH_00926, GDOOONCH_04165, GDOOONCH_00240, GDOOONCH_03776